"Thiamine biosynthesis" in an organism or community that the file does not name
Subsystem of iCbes, Genome-scale metabolic model of Cladicellulosiruptor bescii (zhanglab/GEM-iCbes), a genome-scale metabolic model of an organism or community that the file does not name. It holds 2 reactions and 7 genes.

1. Thiazole phosphate synthesis (THZPSN), EC 2.8.1.7, 2.7.7.73, 2.8.1.4, 4.1.99.19, 2.8.1.10
   ATP + L-Tyrosine + L-Cysteine + 1-deoxy-D-xylulose 5-phosphate -> H2O + CO2 + Diphosphate + AMP + L-Alanine + H+ + 4-Methyl-5-(2-phosphooxyethyl)thiazole + 4-Hydroxy-benzyl alcohol  (cytosol)
   Genes: Athe_0369 and Athe_0370 and Athe_1288 and Athe_1546 and Athe_0371 and (Athe_1714 or Athe_1547)

Boundary reactions, cytosol, leaves the system: 4-Hydroxy-benzyl alcohol.